Path2Models BMID000000142497: Glycerophospholipid metabolism
Organism: Candidatus Portiera aleyrodidarum BT-QVLC
2 reactions and 1 gene.
The model assigns no subsystems; reactions are grouped by the KEGG pathway of their KEGG reaction, so a group may be only a fragment of its pathway. Arrows are two-way because the pipeline did not curate directions.

1. CDP-diacylglycerol:phosphatidylglycerol 3-phosphatidyltransferase, EC 2.7.8.-, 2.7.8.5
   H(+) + CMP + a cardiolipin <-> a CDP-diacylglycerol + sn-glycerol 3-phosphate(2-)  (intracellular)
   Genes: PAQ_219

2. R07390, EC 2.7.8.-
   alditol + a cardiolipin <-> 2 sn-glycerol 3-phosphate(2-)  (intracellular)
   Genes: PAQ_219